One subsystem of AGORA2 Lachnoclostridium sp YL32, a genome-scale metabolic model of Lachnoclostridium sp YL32, version 2.01: 49 reactions and 62 genes.
Reactions are grouped by the subsystem they have in other AGORA2 strains.

- AMP + ATP ⇌ 2 ADP in the cytoplasm. Adenylate Kinase (EC 2.7.4.3), encoded by A4V08_RS23385.
- ADPribose + Water → AMP + 2 proton + alpha-D-Ribose 5-phosphate in the cytoplasm. ADPribose Diphosphatase (EC 3.6.1.13), encoded by A4V08_RS26275 or A4V08_RS22650.
- L-aspartate + GTP + IMP → N6-(1,2-Dicarboxyethyl)-AMP + GDP + 2 proton + hydrogenphosphate in the cytoplasm. Adenylosuccinate Synthase (EC 6.3.4.4), encoded by A4V08_RS35785.
- Water + adenosine 3,5-bismonophosphate(4-) → AMP + hydrogenphosphate in the cytoplasm. 3, 5-Bisphosphate Nucleotidase (EC 3.1.3.7, 3.1.3.97), no gene assigned.
- ATP + Cytidine → ADP + CMP + proton in the cytoplasm. ATPcytidine 5-Phosphotransferase (EC 2.7.1.213, 2.7.1.48), encoded by A4V08_RS05815.
- Cytidine + GTP → CMP + GDP + proton in the cytoplasm. cytidine kinase (GTP) (EC 2.7.1.213, 2.7.1.48), encoded by A4V08_RS05815.
- Cytidine + ITP(3-) → CMP + proton + IDP(3-) in the cytoplasm. ITPcytidine 5-phosphotransferase (EC 2.7.4.14), encoded by A4V08_RS28570 or A4V08_RS27550 or A4V08_RS07085 or A4V08_RS23120 or A4V08_RS05700 or A4V08_RS01315 or A4V08_RS07105 or A4V08_RS35410 or A4V08_RS15660.
- ATP + CMP ⇌ ADP + CDP in the cytoplasm. Cytidylate Kinase (CMP) (EC 2.7.4.14, 2.7.4.25), encoded by A4V08_RS07105 or A4V08_RS35410 or A4V08_RS05700 or A4V08_RS01315 or A4V08_RS15660 or A4V08_RS28570 or A4V08_RS27550 or A4V08_RS07085 or A4V08_RS23120.
- CDP + Reduced thioredoxin → dCDP + Water + Oxidized thioredoxin in the cytoplasm. Ribonucleoside-Diphosphate Reductase (CDP) (EC 1.17.4.1), encoded by A4V08_RS21005 or A4V08_RS21000.
- ATP + dCMP ⇌ ADP + dCDP in the cytoplasm. Cytidylate Kinase (dCMP) (EC 2.7.4.13, 2.7.4.14, 2.7.4.25), encoded by A4V08_RS28570 or A4V08_RS27550 or A4V08_RS07085 or A4V08_RS23120 or A4V08_RS05700 or A4V08_RS01315 or A4V08_RS07105 or A4V08_RS35410 or A4V08_RS15660.
- ATP + dGMP ⇌ ADP + dGDP in the cytoplasm. Deoxyguanylate Kinase (dGMP:ATP) (EC 2.7.4.12, 2.7.4.13, 2.7.4.8), encoded by A4V08_RS00220 or A4V08_RS17535.
- Deoxyuridine + hydrogenphosphate ⇌ 2-Deoxy-D-ribose 1-phosphate + uracil in the cytoplasm. Deoxyuridine Phosphorylase (EC 2.4.2.1, 2.4.2.2, 2.4.2.3, 2.4.2.4), encoded by A4V08_RS34810 or A4V08_RS20395 or A4V08_RS18880 or A4V08_RS21875 or A4V08_RS02530 or A4V08_RS05955.
- Water + IMP + Nicotinamide adenine dinucleotide → proton + Nicotinamide adenine dinucleotide - reduced + Xanthosine 5-phosphate in the cytoplasm. IMP Dehydrogenase (EC 1.1.1.205), encoded by A4V08_RS11790 or A4V08_RS11560 or A4V08_RS28155.
- ATP + L-glutamine + Water + Xanthosine 5-phosphate → AMP + L-glutamate + GMP + 2 proton + Diphosphate in the cytoplasm. GMP Synthase (EC 6.3.5.2), encoded by A4V08_RS15655 or A4V08_RS10800 or A4V08_RS12580.
- ATP + GMP ⇌ ADP + GDP in the cytoplasm. Guanylate Kinase (GMP:ATP) (EC 2.7.4.8), encoded by A4V08_RS17535 or A4V08_RS00220.
- dATP + GMP ⇌ dADP + GDP in the cytoplasm. guanylate kinase (GMPdATP) (EC 2.7.4.8), encoded by A4V08_RS17535 or A4V08_RS00220.
- ATP + dAMP(2-) ⇌ ADP + dADP in the cytoplasm. ATP:AMP Phosphotransferase Ec:2.7.4.11, encoded by A4V08_RS23385.
- GMP + Water → Guanosine + hydrogenphosphate in the cytoplasm. 5-Nucleotidase (GMP) (EC 3.1.3.5), encoded by A4V08_RS18230.
- Guanosine + Water → Guanine + D-ribose in the cytoplasm. Guanosine ribohydrolase (EC 3.2.2.1), encoded by A4V08_RS21880 or A4V08_RS21790 or A4V08_RS05125 or A4V08_RS06770 or A4V08_RS11585.
- Water + Xanthosine 5-phosphate → hydrogenphosphate + xanthosine in the cytoplasm. 5-Nucleotidase (XMP) (EC 3.1.3.5), encoded by A4V08_RS18230.
- hydrogenphosphate + xanthosine ⇌ alpha-D-Ribose 1-phosphate + Xanthine in the cytoplasm. Purine-Nucleoside Phosphorylase (Xanthosine) (EC 2.4.2.-, 2.4.2.1), encoded by A4V08_RS34810 or A4V08_RS20395 or A4V08_RS18880 or A4V08_RS21875 or A4V08_RS02530.
- Adenosine + hydrogenphosphate ⇌ Adenine + alpha-D-Ribose 1-phosphate in the cytoplasm. Purine-Nucleoside Phosphorylase (Adenosine) (EC 2.4.2.1), encoded by A4V08_RS34810 or A4V08_RS20395 or A4V08_RS18880 or A4V08_RS21875 or A4V08_RS02530.
- Adenine + Water + proton → Hypoxanthine + Ammonium in the cytoplasm. adenine deaminase (EC 3.5.4.2), encoded by A4V08_RS23240 or A4V08_RS13485 or A4V08_RS26235.
- Water + Hypoxanthine + Nicotinamide adenine dinucleotide → proton + Nicotinamide adenine dinucleotide - reduced + Xanthine in the cytoplasm. hypoxanthine dehydrogenase (EC 1.17.1.4), encoded by A4V08_RS08900 or A4V08_RS32085 or A4V08_RS32080 or A4V08_RS09955 or A4V08_RS06645 or A4V08_RS32035 or A4V08_RS09950 or A4V08_RS32040 or A4V08_RS06650 or A4V08_RS21840 or A4V08_RS26355 or A4V08_RS09945 or A4V08_RS08900 or A4V08_RS32045 or A4V08_RS06655 or A4V08_RS21845.
- Water + xanthosine → D-ribose + Xanthine in the cytoplasm. Xanthosine hydrolase (EC 3.2.2.8), encoded by A4V08_RS21880 or A4V08_RS11585 or A4V08_RS21790 or A4V08_RS05125 or A4V08_RS06770.
- Water + Inosine → Hypoxanthine + D-ribose in the cytoplasm. Inosine hydrolase (EC 3.2.2.8), encoded by A4V08_RS05125 or A4V08_RS06770 or A4V08_RS21790 or A4V08_RS11585 or A4V08_RS21880.
- ATP + GDP ⇌ ADP + GTP in the cytoplasm. Nucleoside-Diphosphate Kinase (ATP:GDP) (EC 2.7.4.6), no gene assigned.
- ATP + UDP ⇌ ADP + UTP in the cytoplasm. Nucleoside-Diphosphate Kinase (ATP:UDP) (EC 2.7.4.6), no gene assigned.
- ATP + Ammonium + UTP → ADP + CTP + 2 proton + hydrogenphosphate in the cytoplasm. CTP Synthase (NH3) (EC 6.3.4.2), encoded by A4V08_RS27280.
- CTP + Water + proton → Ammonium + UTP in the cytoplasm. dCTP deaminase (EC 3.5.4.13), encoded by A4V08_RS11795.
- Cytidine + UTP → CMP + proton + UDP in the cytoplasm. UTPcytidine 5-phosphotransferase (EC 2.7.1.48), encoded by A4V08_RS05815.
- Reduced thioredoxin + UTP → dUTP + Water + Oxidized thioredoxin in the cytoplasm. ribonucleoside-triphosphate reductase (UTP) (EC 1.17.4.2), encoded by A4V08_RS27395 or A4V08_RS01235 or A4V08_RS28385.
- CTP + Reduced thioredoxin → dCTP + Water + Oxidized thioredoxin in the cytoplasm. ribonucleoside-triphosphate reductase (CTP) (EC 1.17.4.2), encoded by A4V08_RS27395 or A4V08_RS01235 or A4V08_RS28385.
- dCTP + Water + proton → dUTP + Ammonium in the cytoplasm. dCTP deaminase (EC 3.5.4.13), encoded by A4V08_RS11795.
- dAMP(2-) + Water → 2-deoxyadenosine + hydrogenphosphate in the cytoplasm. 5-Nucleotidase (dAMP) (EC 3.1.3.5, 3.1.3.89), encoded by A4V08_RS18230.
- AMP + Water → Adenosine + hydrogenphosphate in the cytoplasm. 5-Nucleotidase (AMP) (EC 3.1.3.5), encoded by A4V08_RS18230.
- dGMP + Water → Deoxyguanosine + hydrogenphosphate in the cytoplasm. 5-Nucleotidase (dGMP) (EC 3.1.3.5, 3.1.3.89), encoded by A4V08_RS18230.
- Water + Guanosine 3,5-bis(diphosphate) → GDP + Diphosphate in the cytoplasm. guanosine-3,5-bis(diphosphate) 3-diphosphatase (EC 3.1.7.2), encoded by A4V08_RS20375.
- ADP + Reduced thioredoxin → dADP + Water + Oxidized thioredoxin in the cytoplasm. Ribonucleoside-Diphosphate Reductase (ADP) (EC 1.17.4.1), encoded by A4V08_RS21005 or A4V08_RS21000.
- GDP + Reduced thioredoxin → dGDP + Water + Oxidized thioredoxin in the cytoplasm. Ribonucleoside-Diphosphate Reductase (GDP) (EC 1.17.4.1), encoded by A4V08_RS21005 or A4V08_RS21000.
- Reduced thioredoxin + UDP → dUDP + Water + Oxidized thioredoxin in the cytoplasm. Ribonucleoside-Diphosphate Reductase (UDP) (EC 1.17.4.1), encoded by A4V08_RS21005 or A4V08_RS21000.
- ATP + Reduced thioredoxin → dATP + Water + Oxidized thioredoxin in the cytoplasm. ribonucleoside-triphosphate reductase (ATP) (EC 1.17.4.2), encoded by A4V08_RS28385 or A4V08_RS01235 or A4V08_RS27395.
- GTP + Reduced thioredoxin → dGTP + Water + Oxidized thioredoxin in the cytoplasm. ribonucleoside-triphosphate reductase (GTP) (EC 1.17.4.2), encoded by A4V08_RS01235 or A4V08_RS28385 or A4V08_RS27395.
- dGTP + Water → Deoxyguanosine + triphosphate(5-) in the cytoplasm. Nucleoside triphosphate tripolyhydrolase (EC 3.1.5.1), encoded by A4V08_RS05840.
- AMP + triphosphate(5-) ⇌ ADP + Diphosphate in the cytoplasm. adenylate kinase (Inorganic triphosphate) (EC 2.7.4.3), encoded by A4V08_RS23385.
- dUMP + 5,10-Methylenetetrahydrofolate → 7,8-Dihydrofolate + dTMP in the cytoplasm. Thymidylate Synthase (EC 2.1.1.45), encoded by A4V08_RS28420.
- ATP + dTMP → ADP + dTDP in the cytoplasm. DTMP Kinase (EC 2.7.4.12, 2.7.4.13, 2.7.4.9), no gene assigned.
- ATP + dTDP ⇌ ADP + dTTP in the cytoplasm. Nucleoside-Diphosphate Kinase (ATP:dTDP) (EC 2.7.4.6), no gene assigned.
- ATP + UMP ⇌ ADP + UDP in the cytoplasm. UMP Kinase (EC 2.7.4.14, 2.7.4.22, 2.7.4.4), no gene assigned.

Genes: A4V08_RS23240, A4V08_RS13485, A4V08_RS26235, A4V08_RS23385, A4V08_RS26275, A4V08_RS22650, A4V08_RS35785, A4V08_RS27280, A4V08_RS05815, A4V08_RS28570, A4V08_RS27550, A4V08_RS07085, A4V08_RS23120, A4V08_RS05700, A4V08_RS01315, A4V08_RS07105, A4V08_RS35410, A4V08_RS15660, A4V08_RS11795, A4V08_RS00220, A4V08_RS17535, A4V08_RS34810, A4V08_RS20395, A4V08_RS18880, A4V08_RS21875, A4V08_RS02530, A4V08_RS05955, A4V08_RS15655, A4V08_RS10800, A4V08_RS12580, A4V08_RS21880, A4V08_RS21790, A4V08_RS05125, A4V08_RS06770, A4V08_RS11585, A4V08_RS08900, A4V08_RS32085, A4V08_RS32080, A4V08_RS09955, A4V08_RS06645, A4V08_RS32035, A4V08_RS09950, A4V08_RS32040, A4V08_RS06650, A4V08_RS21840, A4V08_RS26355, A4V08_RS09945, A4V08_RS32045, A4V08_RS06655, A4V08_RS21845, A4V08_RS11790, A4V08_RS11560, A4V08_RS28155, A4V08_RS18230, A4V08_RS05840, A4V08_RS20375, A4V08_RS21005, A4V08_RS21000, A4V08_RS28385, A4V08_RS01235, A4V08_RS27395, A4V08_RS28420

Subsystem: Nucleotide interconversion